Organism: Homo sapiens
Category: Metabolic

Summary
A triglyceride (TG, triacylglycerol, TAG, or triacylglyceride) is an ester derived from glycerol and three fatty acids. Triglycerides are the main constituents of body fat in humans and other animals, as well as vegetable fat. They are also present in the blood to enable the bidirectional transference of adipose fat and blood glucose from the liver, and are a major component of human skin oils. (Wikipedia) De novo biosynthesis of triglycerides is also known as the phosphatidic acid pathway, and it is mainly associated with the liver and adipose tissue. All membrane-localized enzymes are coloured dark green in the image. First, dihydroxyacetone phosphate (or glycerone phosphate) from glycolysis is used by the cytosolic enzyme glycerol-3-phosphate dehydrogenase [NAD(+)] to synthesize sn-glycerol 3-phosphate. Second, the mitochondrial outer membrane enzyme glycerol-3-phosphate acyltransferase esterifies an acyl-group to the sn-1 position of sn-glycerol 3-phosphate to form 1-acyl-sn-glycerol 3-phosphate (lysophosphatidic acid or LPA). The next three steps are localized to the endoplasmic reticulum membrane. The enzyme 1-acyl-sn-glycerol-3-phosphate acyltransferase converts LPA into phosphatidic acid (1,2-diacyl-sn-glycerol 3-phosphate) by esterifying an acyl-group to the sn-2 position of the glycerol backbone. Next, magnesium-dependent phosphatidate phosphatase catalyzes the conversion of phosphatidic acid into diacylglycerol. Last, the enzyme diacylglycerol O-acyltransferase synthesizes triacylglycerol from diacylglycerol and a fatty acyl-CoA.

Reactions
1. NADH + Dihydroxyacetone phosphate + Hydrogen Ion => NAD + Glycerol 3-phosphate; enzyme: Glycerol-3-phosphate dehydrogenase [NAD(+)], cytoplasmic (GPD1)
2. Docosanoyl-CoA + Glycerol 3-phosphate => Coenzyme A + LPA(22:0/0:0); enzyme: Glycerol-3-phosphate acyltransferase 1, mitochondrial (GPAM)
3. Docosadienoyl-CoA + LPA(22:0/0:0) => Coenzyme A + PA(22:0/22:2(13Z,16Z)); enzyme: 1-acyl-sn-glycerol-3-phosphate acyltransferase alpha (AGPAT1)
4. PA(22:0/22:2(13Z,16Z)) + Water => DG(22:0/22:2(13Z,16Z)/0:0) + Phosphate; enzyme: Phosphatidate phosphatase LPIN1 (LPIN1)
5. Clupanodonoyl-CoA + DG(22:0/22:2(13Z,16Z)/0:0) => Coenzyme A + TG(22:0/22:2(13Z,16Z)/22:5(7Z,10Z,13Z,16Z,19Z)); enzyme: Diacylglycerol O-acyltransferase 1 (DGAT1)

Linked pathways
Glycolysis via Dihydroxyacetone phosphate

Proteins
Glycerol-3-phosphate acyltransferase 1, mitochondrial (GPAM, Q9HCL2); Glycerol-3-phosphate dehydrogenase [NAD(+)], cytoplasmic (GPD1, P21695); 1-acyl-sn-glycerol-3-phosphate acyltransferase alpha (AGPAT1, Q99943); Diacylglycerol O-acyltransferase 1 (DGAT1, O75907); Phosphatidate phosphatase LPIN1 (LPIN1, Q14693)

Metabolites
Clupanodonoyl-CoA; Coenzyme A; DG(22:0/22:2(13Z,16Z)/0:0); Dihydroxyacetone phosphate; Docosadienoyl-CoA; Docosanoyl-CoA; Glycerol 3-phosphate; Hydrogen Ion; LPA(22:0/0:0); NAD; NADH; PA(22:0/22:2(13Z,16Z)); Phosphate; TG(22:0/22:2(13Z,16Z)/22:5(7Z,10Z,13Z,16Z,19Z)); Water

References
PMID 18238778, PMID 21873652, PMID 16214399, PMID 8944226, PMID 24549054, PMID 7772607, PMID 14702039, PMID 17974005

Pathway: De Novo Triacylglycerol Biosynthesis TG(22:0/22:2(13Z,16Z)/22:5(7Z,10Z,13Z,16Z,19Z)) (SMP0019894, PW020769)